Starch and sucrose metabolism - Pseudomonas solani PSBB082
KEGG pathway psob00500
Organism: Pseudomonas solani PSBB082 (Prokaryotes > Bacteria > other Gammaproteobacteria > Pseudomonas)
Derived from the reference map by orthology, which does not show that the pathway is active here.
Only part of this genome's gene assignments is listed here.
Class: Metabolism > Carbohydrate metabolism

[Reactions]
- Starch => D-Glucose 1-phosphate. Starch + Orthophosphate <=> Amylose + D-Glucose 1-phosphate (R02111, EC 2.4.1.1). Catalysed by 4-alpha-glucanotransferase: malQ (ACSC9U_10395).
- Maltose => D-Glucose + Amylose. Amylose + n D-Glucose <=> n Maltose (R05196, EC 2.4.1.25). Catalysed by 4-alpha-glucanotransferase: malQ.
